A KEGG organism pathway
Organism: Equus asinus (ass) (Eukaryotes > Animals > Mammals > Perissodactyla) (part 5 of 14)
Projected from a reference pathway through KEGG orthologs, so not all of it need apply to this organism.

[Reaction sequence 48]
(5) Adenylated molybdopterin <=> Molybdoenzyme molybdenum cofactor. Adenylated molybdopterin + Molybdate <=> Molybdoenzyme molybdenum cofactor + AMP + H2O (R09735, EC 2.10.1.1). Catalysed by gephyrin: GPHN.

[Reaction sequence 49]
(1) GMP <=> Guanosine. GMP + H2O <=> Guanosine + Orthophosphate (R01227, EC 3.1.3.5). Catalysed by 5'-nucleotidase: NT5C, NT5C1A, NT5C1B, NT5C2, NT5DC4, NT5M; 5'-nucleotidase: NT5E.
(2) Guanosine <=> Guanine. Guanosine + Orthophosphate <=> Guanine + alpha-D-Ribose 1-phosphate (R02147, EC 2.4.2.1). Catalysed by purine-nucleoside phosphorylase: 106833281, 106833283, 106833284, 106833287; purine-nucleoside/S-methyl-5'-thioadenosine phosphorylase / adenosine deaminase: LACC1.
(3) Guanine <=> Xanthine. Guanine + H2O <=> Xanthine + Ammonia (R01676, EC 3.5.4.3). Catalysed by guanine deaminase: GDA (106836128).
(4) Xanthine <=> Urate. Reaction R02103 (LOC106847214, LOC106847249, XDH), as in step 7 of reaction sequence 19. Alternatively: Reaction R02107 (LOC106847214, LOC106847249, XDH), as in step 7 of reaction sequence 19.

[Reaction sequence 50]
(1) L-Tyrosine <=> 3-Iodo-L-tyrosine. Hydroiodic acid + 3-Iodo-L-tyrosine <=> Iodine + L-Tyrosine (R03539, EC 1.11.1.8). Catalysed by thyroid peroxidase: TPO (106831426).
(2) 3-Iodo-L-tyrosine <=> 3,5-Diiodo-L-tyrosine. Hydroiodic acid + 3,5-Diiodo-L-tyrosine <=> 3-Iodo-L-tyrosine + Iodine (R03973, EC 1.11.1.8). Catalysed by thyroid peroxidase: TPO.
(3) 3,5-Diiodo-L-tyrosine <=> Triiodothyronine. 3-Iodo-L-tyrosine + 3,5-Diiodo-L-tyrosine + Hydrogen peroxide <=> Triiodothyronine + Dehydroalanine + 2 H2O (R03953, EC 1.11.1.8). Catalysed by thyroid peroxidase: TPO.
(4) From the product of step 2: 3,5-Diiodo-L-tyrosine <=> Thyroxine. 2 3,5-Diiodo-L-tyrosine + Hydrogen peroxide <=> Thyroxine + Dehydroalanine + 2 H2O (R03208, EC 1.11.1.8). Catalysed by thyroid peroxidase: TPO.

[Reaction sequence 51]
(1) L-Methionine <=> S-Adenosyl-L-methionine. Reaction R00177 (MAT2B, MAT2A, MAT1A), as in step 1 of reaction sequence 14.
(2) S-Adenosyl-L-methionine <=> S-Adenosyl-L-homocysteine. S-Adenosyl-L-methionine + DNA cytosine <=> S-Adenosyl-L-homocysteine + 5-Methylcytosine in DNA (R04858, EC 2.1.1.37). Catalysed by DNA (cytosine-5)-methyltransferase 1: DNMT1 (106841523); DNA (cytosine-5)-methyltransferase 3: DNMT3A (106841074).
(3) S-Adenosyl-L-homocysteine <=> L-Homocysteine. S-Adenosyl-L-homocysteine + H2O <=> Adenosine + L-Homocysteine (R00192, EC 3.13.2.1). Catalysed by adenosylhomocysteinase: 106824939, 106824940, AHCYL1 (106827388), AHCYL2 (106839540).
(4) L-Serine + L-Homocysteine <=> L-Cystathionine. L-Serine + L-Homocysteine <=> L-Cystathionine + H2O (R01290, EC 4.2.1.22). Catalysed by cystathionine beta-synthase: LOC106829916 (106829916), LOC106829923 (106829923).

[Reaction sequence 52]
(1) IMP <=> N6-(1,2-Dicarboxyethyl)-AMP. GTP + IMP + L-Aspartate <=> GDP + Orthophosphate + N6-(1,2-Dicarboxyethyl)-AMP (R01135, EC 6.3.4.4). Catalysed by adenylosuccinate synthase: ADSS1 (106839680), ADSS2 (106848036).
(2) N6-(1,2-Dicarboxyethyl)-AMP <=> AMP. N6-(1,2-Dicarboxyethyl)-AMP <=> Fumarate + AMP (R01083, EC 4.3.2.2). Catalysed by adenylosuccinate lyase: ADSL.
(3) AMP => ADP. ATP + AMP <=> 2 ADP (R00127, EC 2.7.4.3). Catalysed by adenylate kinase: AK2 (106829031), AK7 (106832623), 106832756, AK5 (106836620), AK4 (106838759), AK8 (106845369), AK1 (106845459); adenylate kinase: AK6 (106838058); adenylate/nucleoside-diphosphate kinase: AK9. Alternatively: Nucleoside triphosphate + AMP <=> NDP + ADP (R00333, EC 2.7.4.10). Catalysed by nucleoside-triphosphate--adenylate kinase: AK3 (106843618).
(4) ADP <=> ATP. ATP + NDP <=> ADP + Nucleoside triphosphate (R00331, EC 2.7.4.6). Catalysed by nucleoside-diphosphate kinase: NME6, 106826468, 106826470, NME7, NME4, NME3; adenylate/nucleoside-diphosphate kinase: AK9.

[Reaction sequence 53]
(1) 1-Phosphatidyl-D-myo-inositol <=> 1-Phosphatidyl-1D-myo-inositol 4-phosphate. ATP + 1-Phosphatidyl-D-myo-inositol <=> ADP + 1-Phosphatidyl-1D-myo-inositol 4-phosphate (R03361, EC 2.7.1.67). Catalysed by phosphatidylinositol 4-kinase A: PI4KA (106848276); phosphatidylinositol 4-kinase type 2: PI4K2B (106840430), PI4K2A (106844947); phosphatidylinositol 4-kinase B: PI4KB (106846508).
(2) 1-Phosphatidyl-1D-myo-inositol 4-phosphate <=> 1-Phosphatidyl-D-myo-inositol 4,5-bisphosphate. ATP + 1-Phosphatidyl-1D-myo-inositol 4-phosphate <=> ADP + 1-Phosphatidyl-D-myo-inositol 4,5-bisphosphate (R03469, EC 2.7.1.68). Catalysed by 1-phosphatidylinositol-4-phosphate 5-kinase: PIP5K1C (106832317), PIP5K1B (106834849), PIP5K1A (106846511); phosphatidylinositol-4-phosphate 5-kinase-like protein 1: PIP5KL1 (106845455).
(3) 1-Phosphatidyl-D-myo-inositol 4,5-bisphosphate <=> D-myo-Inositol 1,4,5-trisphosphate. 1-Phosphatidyl-D-myo-inositol 4,5-bisphosphate + H2O <=> D-myo-Inositol 1,4,5-trisphosphate + 1,2-Diacyl-sn-glycerol (R03435, EC 3.1.4.11). Catalysed by phosphatidylinositol phospholipase C, gamma-1: PLCG1 (106834358); phosphatidylinositol phospholipase C, delta: PLCD1 (106834270), PLCD3 (106836472); phosphatidylinositol phospholipase C, beta: PLCB4 (106823182), PLCB1 (106823191), PLCB3 (106833627), PLCB2 (106835172); phosphatidylinositol phospholipase C, gamma-2: PLCG2 (106832855); phosphatidylinositol phospholipase C, epsilon: PLCE1 (106846085); phosphatidylinositol phospholipase C, zeta: PLCZ1 (106824736); phosphatidylinositol phospholipase C, eta: PLCH1 (106823912), PLCH2 (106845207).
(4) D-myo-Inositol 1,4,5-trisphosphate <=> 1D-myo-Inositol 1,3,4,5-tetrakisphosphate. ATP + D-myo-Inositol 1,4,5-trisphosphate <=> ADP + 1D-myo-Inositol 1,3,4,5-tetrakisphosphate (R03433, EC 2.7.1.127). Catalysed by 1D-myo-inositol-triphosphate 3-kinase: ITPKA (106841327), ITPKC (106843300), ITPKB (106846371).

[Reaction sequence 54]
(1) 1D-myo-Inositol 1,3,4,5-tetrakisphosphate <=> 1D-myo-Inositol 1,3,4-trisphosphate. 1D-myo-Inositol 1,3,4,5-tetrakisphosphate + H2O <=> 1D-myo-Inositol 1,3,4-trisphosphate + Orthophosphate (R03430, EC 3.1.3.56). Catalysed by inositol polyphosphate 5-phosphatase INPP5A: INPP5A (106841072); inositol polyphosphate 5-phosphatase INPP5J/K: INPP5K (106821965), INPP5J (106826923).
(2) 1D-myo-Inositol 1,3,4-trisphosphate <=> D-myo-Inositol 3,4-bisphosphate. 1D-myo-Inositol 1,3,4-trisphosphate + H2O <=> D-myo-Inositol 3,4-bisphosphate + Orthophosphate (R03427, EC 3.1.3.57). Catalysed by inositol polyphosphate 1-phosphatase: INPP1 (106828805).
(3) D-myo-Inositol 3,4-bisphosphate <=> 1D-myo-Inositol 3-phosphate. D-myo-Inositol 3,4-bisphosphate + H2O <=> 1D-myo-Inositol 3-phosphate + Orthophosphate (R04372, EC 3.1.3.66). Catalysed by inositol polyphosphate-4-phosphatase: INPP4B (106835458), INPP4A (106842549).
(4) 1D-myo-Inositol 3-phosphate <=> myo-Inositol. 1D-myo-Inositol 3-phosphate + H2O <=> myo-Inositol + Orthophosphate (R01187, EC 3.1.3.25). Catalysed by myo-inositol-1(or 4)-monophosphatase: IMPA1 (106822059), IMPA2 (106823410), 123284965.

[Reaction sequence 55]
(1) [Protein]-L-serine <=> (Xyl)1 (Ser)1. UDP-D-xylose + [Protein]-L-serine <=> UDP + G00154 (R05925, EC 2.4.2.26). Catalysed by protein xylosyltransferase: XYLT2 (106826421), XYLT1 (106828822).
(2) (Xyl)1 (Ser)1 <=> (Gal)1 (Xyl)1 (Ser)1. UDP-D-galactose + G00154 <=> UDP + G00155 (R05926, EC 2.4.1.133). Catalysed by xylosylprotein 4-beta-galactosyltransferase: B4GALT7 (106827174).
(3) (Gal)1 (Xyl)1 (Ser)1 <=> (Gal)2 (Xyl)1 (Ser)1. UDP-D-galactose + G00155 <=> UDP + G00156 (R05927, EC 2.4.1.134). Catalysed by galactosylxylosylprotein 3-beta-galactosyltransferase: B3GALT6 (106845197).
(4) (Gal)2 (Xyl)1 (Ser)1 <=> (Gal)2 (GlcA)1 (Xyl)1 (Ser)1. UDP-D-glucuronate + G00156 <=> UDP + G00157 (R05928, EC 2.4.1.135). Catalysed by galactosylgalactosylxylosylprotein 3-beta-glucuronosyltransferase 3: B3GAT3 (106826833).

[Reaction sequence 56]
(1) L-Tryptophan <=> 5-Hydroxy-L-tryptophan. Tetrahydrobiopterin + L-Tryptophan + Oxygen <=> 5-Hydroxy-L-tryptophan + Dihydrobiopterin + H2O (R01814, EC 1.14.16.4). Catalysed by tryptophan 5-monooxygenase: TPH2 (106826108), TPH1 (106835485).
(2) 5-Hydroxy-L-tryptophan <=> Serotonin. 5-Hydroxy-L-tryptophan <=> Serotonin + CO2 (R02701, EC 4.1.1.28). Catalysed by aromatic-L-amino-acid/L-tryptophan decarboxylase: DDC.
(3) Serotonin <=> N-Acetylserotonin. Acetyl-CoA + Serotonin <=> CoA + N-Acetylserotonin (R02911, EC 2.3.1.87). Catalysed by arylalkylamine N-acetyltransferase: AANAT (106830333).
(4) N-Acetylserotonin <=> Melatonin. S-Adenosyl-L-methionine + N-Acetylserotonin <=> S-Adenosyl-L-homocysteine + Melatonin (R03130, EC 2.1.1.4). Catalysed by acetylserotonin O-methyltransferase: ASMT (106821899).

[Reaction sequence 57 (genes listed for only part of it)]
(1) L-Histidine <=> Urocanate. L-Histidine <=> Urocanate + Ammonia (R01168, EC 4.3.1.3). Catalysed by histidine ammonia-lyase: HAL (106837252).
(2) Urocanate <=> 4-Imidazolone-5-propanoate. 4-Imidazolone-5-propanoate <=> Urocanate + H2O (R02914, EC 4.2.1.49). Catalysed by urocanate hydratase: UROC1 (106834462).
(3) 4-Imidazolone-5-propanoate <=> N-Formimino-L-glutamate. 4-Imidazolone-5-propanoate + H2O <=> N-Formimino-L-glutamate (R02288, EC 3.5.2.7). Catalysed by imidazolonepropionase: AMDHD1 (106837253).
(4) N-Formimino-L-glutamate <=> N-Formyl-L-glutamate. Reaction R02286. No gene is listed for this step.
(5) N-Formyl-L-glutamate <=> L-Glutamate. Reaction R00525. No gene is listed for this step.
  Alternative to steps 4-5: N-Formimino-L-glutamate <=> L-Glutamate. 5-Formiminotetrahydrofolate + L-Glutamate <=> Tetrahydrofolate + N-Formimino-L-glutamate (R02287, EC 2.1.2.5). Catalysed by glutamate formiminotransferase / formiminotetrahydrofolate cyclodeaminase: FTCD (106842985).

[Reaction sequence 58]
(1) Glycine + Lipoylprotein <=> [Protein]-S8-aminomethyldihydrolipoyllysine + CO2 (R03425, EC 1.4.4.2). Catalysed by glycine cleavage system P protein (glycine dehydrogenase): GLDC (106837524).
(2) [Protein]-S8-aminomethyldihydrolipoyllysine + Tetrahydrofolate <=> Dihydrolipoylprotein + 5,10-Methylenetetrahydrofolate + Ammonia (R04125, EC 2.1.2.10). Catalysed by glycine cleavage system T protein (aminomethyltransferase): AMT (106830686).
(3) Dihydrolipoylprotein <=> Lipoylprotein. Dihydrolipoylprotein + NAD+ <=> Lipoylprotein + NADH + H+ (R03815, EC 1.8.1.4). Catalysed by dihydrolipoyl dehydrogenase: DLD.
(4) From the substrate of step 2: Glycine + Tetrahydrofolate <=> Ammonia + 5,10-Methylenetetrahydrofolate. Glycine + Tetrahydrofolate + NAD+ <=> 5,10-Methylenetetrahydrofolate + Ammonia + CO2 + NADH + H+ (R01221, EC 1.4.1.27). Catalysed by glycine cleavage system P protein (glycine dehydrogenase): GLDC; dihydrolipoyl dehydrogenase: DLD; glycine cleavage system T protein (aminomethyltransferase): AMT; glycine cleavage system H protein: GCSH (106828595).

[Reaction sequence 59]
(1) N-Acylsphingosine <=> Galactosylceramide. UDP-alpha-D-galactose + N-Acylsphingosine <=> UDP + Galactosylceramide (R01500, EC 2.4.1.47). Catalysed by ceramide galactosyltransferase: UGT8 (106842868).
(2) Galactosylceramide <=> Sulfatide. 3'-Phosphoadenylyl sulfate + Galactosylceramide <=> Adenosine 3',5'-bisphosphate + Sulfatide (R04017, EC 2.8.2.11). Catalysed by galactosylceramide sulfotransferase: GAL3ST1 (106827087).
(3) New starting compound: 1-Alkyl-2-acylglycerol <=> Galactosyl-1-alkyl-2-acylglycerol. 1-Alkyl-2-acylglycerol + UDP-alpha-D-galactose <=> Galactosyl-1-alkyl-2-acylglycerol + UDP (R10804, EC 2.4.1.47). Catalysed by ceramide galactosyltransferase: UGT8.
(4) Galactosyl-1-alkyl-2-acylglycerol <=> Seminolipid. 3'-Phosphoadenylyl sulfate + Galactosyl-1-alkyl-2-acylglycerol <=> Adenosine 3',5'-bisphosphate + Seminolipid (R10805, EC 2.8.2.11). Catalysed by galactosylceramide sulfotransferase: GAL3ST1.

[Reaction sequence 60 (genes listed for only part of it)]
(1) Dermatan sulfate <=> (GalNAc)2 (GlcA)1 (LIdoA)1 (S)3. Reaction R07820. No gene is listed for this step.
(2) (GalNAc)2 (GlcA)1 (LIdoA)1 (S)3 <=> (GalNAc)2 (GlcA)1 (LIdoA)1 (S)2. G13041 + H2O <=> G13042 + Sulfate (R07821, EC 3.1.6.13). Catalysed by iduronate 2-sulfatase: IDS.
(3) (GalNAc)2 (GlcA)1 (LIdoA)1 (S)2 <=> (GalNAc)2 (GlcA)1 (S)2. G13042 + H2O <=> G12336 + L-Iduronic acid (R07822, EC 3.2.1.76). Catalysed by L-iduronidase: IDUA.
(4) (GalNAc)2 (GlcA)1 (S)2 <=> (GalNAc)2 (GlcA)1 (S)1. G12336 + H2O <=> G13043 + Sulfate (R07823, EC 3.1.6.12). Catalysed by arylsulfatase B: ARSB (106841176).
(5) (GalNAc)2 (GlcA)1 (S)1 <=> DWA-2. G13043 + H2O <=> DWA-2 + N-Acetylgalactosamine (R07824, EC 3.2.1.35). Catalysed by hyaluronoglucosaminidase: 106829838, 106829839, HYAL4 (106829872), HYAL2 (106830729), HYAL3 (106830730).

[Reaction sequence 61]
(1) Acetyl-CoA <=> Malonyl-CoA. ATP + Acetyl-CoA + HCO3- <=> ADP + Orthophosphate + Malonyl-CoA (R00742, EC 6.4.1.2). Catalysed by acetyl-CoA carboxylase / biotin carboxylase 2: ACACB (106848074); acetyl-CoA carboxylase / biotin carboxylase 1: ACACA (106844682).
(2) Malonyl-CoA <=> Malonyl-[acyl-carrier protein]. Malonyl-CoA + Acyl-carrier protein <=> CoA + Malonyl-[acyl-carrier protein] (R01626, EC 2.3.1.39, 2.3.1.85). Catalysed by [acyl-carrier-protein] S-malonyltransferase: MCAT (106845943); fatty acid synthase, animal type: FASN.
(3) From the substrate of step 1: Acetyl-CoA <=> Acetyl-[acyl-carrier protein]. Acetyl-CoA + Acyl-carrier protein <=> CoA + Acetyl-[acyl-carrier protein] (R01624, EC 2.3.1.85). Catalysed by fatty acid synthase, animal type: FASN.
(4) Acetyl-[acyl-carrier protein] + Malonyl-[acyl-carrier protein] <=> Acetoacetyl-[acp]. Reaction R04355 (FASN, OXSM), as in step 1 of reaction sequence 2.

[Reaction sequence 62]
(1) sn-Glycerol 3-phosphate <=> 1-Acyl-sn-glycerol 3-phosphate. sn-Glycerol 3-phosphate + Acyl-CoA <=> 1-Acyl-sn-glycerol 3-phosphate + CoA (R00851, EC 2.3.1.15). Catalysed by glycerol-3-phosphate O-acyltransferase 1/2: GPAM (106837547), GPAT2 (106845802); glycerol-3-phosphate O-acyltransferase 3/4: GPAT4 (106828949), GPAT3 (106846415).
(2) 1-Acyl-sn-glycerol 3-phosphate <=> Phosphatidate. Phosphatidate + CoA <=> 1-Acyl-sn-glycerol 3-phosphate + Acyl-CoA (R02241, EC 2.3.1.51). Catalysed by lysophosphatidate acyltransferase: AGPAT1 (106831020), AGPAT2 (106845562); lysocardiolipin and lysophospholipid acyltransferase: LCLAT1 (106847244); lysophospholipid acyltransferase 1/2: MBOAT2 (106847428), MBOAT1 (106847808); lysophosphatidic acid acyltransferase / lysophosphatidylinositol acyltransferase: AGPAT3 (106824447), AGPAT4 (106842048); lysophosphatidiate acyltransferase: AGPAT5 (106841377).
(3) Phosphatidate <=> 1,2-Diacyl-sn-glycerol. Phosphatidate + H2O <=> 1,2-Diacyl-sn-glycerol + Orthophosphate (R02239, EC 3.1.3.4). Catalysed by phospholipid phosphatase: PLPP3 (106833476), PLPP1 (106843361), PLPP2 (106846459); phosphatidate phosphatase LPIN: LPIN2 (106825863), LPIN3 (106834355), LPIN1 (106835604), 106837268.
(4) 1,2-Diacyl-sn-glycerol <=> Triacylglycerol. Triacylglycerol + CoA <=> 1,2-Diacyl-sn-glycerol + Acyl-CoA (R02251, EC 2.3.1.20). Catalysed by diacylglycerol O-acyltransferase 1: DGAT1 (106841896); diacylglycerol O-acyltransferase 2: DGAT2 (106840399); 2-acylglycerol O-acyltransferase 3: MOGAT3 (106839343).

[Reaction sequence 63]
(1) D-Fructose 6-phosphate <=> D-Glucosamine 6-phosphate. L-Glutamine + D-Fructose 6-phosphate <=> L-Glutamate + D-Glucosamine 6-phosphate (R00768, EC 2.6.1.16). Catalysed by glutamine---fructose-6-phosphate transaminase (isomerizing): GFPT1 (106828330), GFPT2 (106843727).
(2) D-Glucosamine 6-phosphate <=> N-Acetyl-D-glucosamine 6-phosphate. Acetyl-CoA + D-Glucosamine 6-phosphate <=> CoA + N-Acetyl-D-glucosamine 6-phosphate (R02058, EC 2.3.1.4). Catalysed by glucosamine-phosphate N-acetyltransferase: GNPNAT1 (106826769).
(3) N-Acetyl-D-glucosamine 6-phosphate <=> N-Acetyl-alpha-D-glucosamine 1-phosphate (R08193, EC 5.4.2.3). Catalysed by phosphoacetylglucosamine mutase: PGM3 (106838832).
(4) N-Acetyl-alpha-D-glucosamine 1-phosphate <=> UDP-N-acetyl-alpha-D-glucosamine. UTP + N-Acetyl-alpha-D-glucosamine 1-phosphate <=> Diphosphate + UDP-N-acetyl-alpha-D-glucosamine (R00416, EC 2.7.7.23). Catalysed by UDP-N-acetylglucosamine/UDP-N-acetylgalactosamine diphosphorylase: UAP1L1 (106845497).

[Reaction sequence 64]
(1) L-Ornithine <=> L-Glutamate 5-semialdehyde. L-Ornithine + 2-Oxoglutarate <=> L-Glutamate 5-semialdehyde + L-Glutamate (R00667, EC 2.6.1.13). Catalysed by ornithine--oxo-acid transaminase: OAT (106841607).
(2) L-Glutamate 5-semialdehyde <=> (S)-1-Pyrroline-5-carboxylate. L-Glutamate 5-semialdehyde <=> (S)-1-Pyrroline-5-carboxylate + H2O (R03314). Non-enzymatic.
(3) (S)-1-Pyrroline-5-carboxylate <=> L-Proline. L-Proline + NAD+ <=> (S)-1-Pyrroline-5-carboxylate + NADH + H+ (R01248, EC 1.5.1.2). Catalysed by pyrroline-5-carboxylate reductase: PYCR3 (106841916), PYCR2 (106844731), PYCR1 (106845990). Alternatively: L-Proline + NADP+ <=> (S)-1-Pyrroline-5-carboxylate + NADPH + H+ (R01251, EC 1.5.1.2). Catalysed by pyrroline-5-carboxylate reductase: PYCR3, PYCR2, PYCR1.
(4) L-Proline <=> (S)-1-Pyrroline-5-carboxylate. L-Proline + Quinone <=> (S)-1-Pyrroline-5-carboxylate + Hydroquinone (R01253, EC 1.5.5.2). Catalysed by proline dehydrogenase: PRODH (106827532).

[Reaction sequence 65]
(1) C22970 <=> C22971. C22970 + H2O <=> C22971 + Hexadecanoic acid (R13398, EC 3.-.-.-). Catalysed by GPI inositol-deacylase: PGAP1 (106834398).
(2) C22971 <=> C22963. C22971 + H2O <=> C22963 + Ethanolamine phosphate (R13399, EC 3.1.-.-). Catalysed by ethanolamine phosphate phosphodiesterase: MPPE1 (106823406).
(3) C22963 <=> C22964. C22963 + H2O <=> C22964 + Unsaturated fatty acid (R13394, EC 3.1.1.-). Catalysed by post-GPI attachment to proteins factor 3: PGAP3 (106826453).
(4) C22964 <=> C22965. C22964 + Stearoyl-CoA <=> C22965 + CoA (R13396, EC 2.3.1.-). Catalysed by post-GPI attachment to proteins factor 2: PGAP2 (106831643).

[Reaction sequence 66]
(1) 3-Phospho-D-glycerate <=> 3-Phosphonooxypyruvate. 3-Phospho-D-glycerate + NAD+ <=> 3-Phosphonooxypyruvate + NADH + H+ (R01513, EC 1.1.1.95). Catalysed by D-3-phosphoglycerate dehydrogenase / 2-oxoglutarate reductase: PHGDH (106824640).
(2) 3-Phosphonooxypyruvate <=> O-Phospho-L-serine. O-Phospho-L-serine + 2-Oxoglutarate <=> 3-Phosphonooxypyruvate + L-Glutamate (R04173, EC 2.6.1.52). Catalysed by phosphoserine aminotransferase: 106823054, PSAT1 (106827823).
(3) O-Phospho-L-serine <=> L-Serine. O-Phospho-L-serine + H2O <=> L-Serine + Orthophosphate (R00582, EC 3.1.3.3). Catalysed by phosphoserine phosphatase: PSPH (106831864).

[Reaction sequence 67]
(1) L-Glutamate <=> 4-Aminobutanoate. L-Glutamate <=> 4-Aminobutanoate + CO2 (R00261, EC 4.1.1.15). Catalysed by glutamate decarboxylase: GAD1 (106834730), 106842730, GAD2 (106848394).
(2) 4-Aminobutanoate <=> Succinate semialdehyde. 4-Aminobutanoate + 2-Oxoglutarate <=> Succinate semialdehyde + L-Glutamate (R01648, EC 2.6.1.19). Catalysed by 4-aminobutyrate aminotransferase / (S)-3-amino-2-methylpropionate transaminase: ABAT (106836770).
(3) Succinate semialdehyde <=> Succinate. Succinate semialdehyde + NAD+ + H2O <=> Succinate + NADH + H+ (R00713, EC 1.2.1.24). Catalysed by succinate-semialdehyde dehydrogenase: ALDH5A1 (106822356).

[Reaction sequence 68]
(1) Dimethylallyl diphosphate + Isopentenyl diphosphate <=> Geranyl diphosphate. Dimethylallyl diphosphate + Isopentenyl diphosphate <=> Diphosphate + Geranyl diphosphate (R01658, EC 2.5.1.1). Catalysed by farnesyl diphosphate synthase: FDPS (106828488); geranylgeranyl diphosphate synthase, type III: GGPS1 (106834703).
(2) Geranyl diphosphate + Isopentenyl diphosphate <=> trans,trans-Farnesyl diphosphate. Geranyl diphosphate + Isopentenyl diphosphate <=> Diphosphate + trans,trans-Farnesyl diphosphate (R02003, EC 2.5.1.10). Catalysed by farnesyl diphosphate synthase: FDPS; geranylgeranyl diphosphate synthase, type III: GGPS1.
(3) trans,trans-Farnesyl diphosphate + Isopentenyl diphosphate <=> Geranylgeranyl diphosphate. trans,trans-Farnesyl diphosphate + Isopentenyl diphosphate <=> Diphosphate + Geranylgeranyl diphosphate (R02061, EC 2.5.1.29). Catalysed by geranylgeranyl diphosphate synthase, type III: GGPS1.

[Reaction sequence 69]
(1) 1D-myo-Inositol 1,3,4-trisphosphate <=> 1D-myo-Inositol 1,3,4,6-tetrakisphosphate. ATP + 1D-myo-Inositol 1,3,4-trisphosphate <=> ADP + 1D-myo-Inositol 1,3,4,6-tetrakisphosphate (R03429, EC 2.7.1.159). Catalysed by inositol-1,3,4-trisphosphate 5/6-kinase / inositol-tetrakisphosphate 1-kinase: ITPK1 (106825383).
(2) 1D-myo-Inositol 1,3,4,6-tetrakisphosphate <=> 1D-myo-Inositol 1,3,4,5,6-pentakisphosphate. ATP + 1D-myo-Inositol 1,3,4,6-tetrakisphosphate <=> ADP + 1D-myo-Inositol 1,3,4,5,6-pentakisphosphate (R03478, EC 2.7.1.140). Catalysed by inositol-polyphosphate multikinase: IPMK (106838737).
(3) 1D-myo-Inositol 1,3,4,5,6-pentakisphosphate <=> Phytic acid. Phytic acid + ADP <=> 1D-myo-Inositol 1,3,4,5,6-pentakisphosphate + ATP (R05202, EC 2.7.1.158). Catalysed by inositol-pentakisphosphate 2-kinase: IPPK (106846186).

[Reaction sequence 70]
(1) (Gal)2 (GlcA)1 (Xyl)1 (Ser)1 <=> (Gal)2 (GalNAc)1 (GlcA)1 (Xyl)1 (Ser)1. UDP-N-acetyl-D-galactosamine + G00157 <=> UDP + G00158 (R05929, EC 2.4.1.174). Catalysed by chondroitin sulfate N-acetylgalactosaminyltransferase 1/2: CSGALNACT1 (106824857), CSGALNACT2 (106831340).
(2) (Gal)2 (GalNAc)1 (GlcA)1 (Xyl)1 (Ser)1 <=> (Gal)2 (GalNAc)1 (GlcA)2 (Xyl)1 (Ser)1. UDP-D-glucuronate + G00158 <=> UDP + G00159 (R05931, EC 2.4.1.226). Catalysed by chondroitin polymerizing factor: CHPF (106840544); chondroitin polymerizing factor 2: CHPF2 (106823347); chondroitin sulfate synthase: CHSY1 (106839479), CHSY3 (106842799).
(3) (Gal)2 (GalNAc)1 (GlcA)2 (Xyl)1 (Ser)1 <=> (Gal)2 (GalNAc)2 (GlcA)2 (Xyl)1 (Ser)1. UDP-N-acetyl-D-galactosamine + G00159 <=> UDP + G00160 (R05932, EC 2.4.1.175). Catalysed by chondroitin polymerizing factor: CHPF; chondroitin sulfate synthase: CHSY1, CHSY3.

[Reaction sequence 71]
(1) (Gal)2 (GlcA)1 (Xyl)1 (Ser)1 <=> (Gal)2 (GlcA)1 (GlcNAc)1 (Xyl)1 (Ser)1. UDP-N-acetyl-D-glucosamine + G00157 <=> UDP + G00162 (R05930, EC 2.4.1.223). Catalysed by alpha-1,4-N-acetylglucosaminyltransferase EXTL2: EXTL2 (106837773); alpha-1,4-N-acetylglucosaminyltransferase EXTL3: EXTL3 (106832529).
(2) (Gal)2 (GlcA)1 (GlcNAc)1 (Xyl)1 (Ser)1 <=> (Gal)2 (GlcA)2 (GlcNAc)1 (Xyl)1 (Ser)1. UDP-D-glucuronate + G00162 <=> UDP + G00163 (R05935, EC 2.4.1.225). Catalysed by glucuronyl/N-acetylglucosaminyl transferase EXT1: EXT1 (106839736); glucuronyl/N-acetylglucosaminyl transferase EXT2: EXT2 (106843971).
(3) (Gal)2 (GlcA)2 (GlcNAc)1 (Xyl)1 (Ser)1 <=> (Gal)2 (GlcA)2 (GlcNAc)2 (Xyl)1 (Ser)1. UDP-N-acetyl-D-glucosamine + G00163 <=> UDP + G00164 (R05936, EC 2.4.1.224). Catalysed by alpha-1,4-N-acetylglucosaminyltransferase EXTL1: EXTL1 (106839934); alpha-1,4-N-acetylglucosaminyltransferase EXTL3: EXTL3.

[Reaction sequence 72]
(1) L-Arginine <=> Guanidinoacetate. L-Arginine + Glycine <=> L-Ornithine + Guanidinoacetate (R00565, EC 2.1.4.1). Catalysed by glycine amidinotransferase: GATM (106834989).
(2) Guanidinoacetate <=> Creatine. S-Adenosyl-L-methionine + Guanidinoacetate <=> S-Adenosyl-L-homocysteine + Creatine (R01883, EC 2.1.1.2). Catalysed by guanidinoacetate N-methyltransferase: GAMT (106834186).
(3) Creatine <=> Phosphocreatine. ATP + Creatine <=> ADP + Phosphocreatine (R01881, EC 2.7.3.2). Catalysed by creatine kinase: CKMT1B (106835019), CKB (106839619), CKMT2 (106841190); creatine kinase M-type: CKM (106848423).
(4) Phosphocreatine <=> Creatinine. Phosphocreatine <=> Creatinine + Orthophosphate (R07420). Non-enzymatic.

[Reaction sequence 73]
(1) Cholic acid <=> Choloyl-CoA. ATP + Cholic acid + CoA <=> AMP + Diphosphate + Choloyl-CoA (R02794, EC 6.2.1.7). Catalysed by solute carrier family 27 (fatty acid transporter), member 5: SLC27A5.
(2) Choloyl-CoA <=> Taurocholate. Choloyl-CoA + Taurine <=> CoA + Taurocholate (R03720, EC 2.3.1.65). Catalysed by bile acid-CoA:amino acid N-acyltransferase: 106831794, 106831795.
(3) From the product of step 1: Choloyl-CoA <=> Glycocholate. Choloyl-CoA + Glycine <=> CoA + Glycocholate (R03718, EC 2.3.1.65). Catalysed by bile acid-CoA:amino acid N-acyltransferase: 106831794, 106831795.

[Reaction sequence 74]
(1) L-Glutamate <=> L-Glutamyl 5-phosphate. ATP + L-Glutamate <=> ADP + L-Glutamyl 5-phosphate (R00239, EC 2.7.2.11). Catalysed by delta-1-pyrroline-5-carboxylate synthetase: ALDH18A1 (106842110).
(2) L-Glutamyl 5-phosphate <=> L-Glutamate 5-semialdehyde. L-Glutamate 5-semialdehyde + Orthophosphate + NADP+ <=> L-Glutamyl 5-phosphate + NADPH + H+ (R03313, EC 1.2.1.41). Catalysed by delta-1-pyrroline-5-carboxylate synthetase: ALDH18A1.
(3) L-Glutamate 5-semialdehyde <=> (S)-1-Pyrroline-5-carboxylate. L-Glutamate 5-semialdehyde <=> (S)-1-Pyrroline-5-carboxylate + H2O (R03314). Non-enzymatic.
(4) (S)-1-Pyrroline-5-carboxylate <=> L-Proline. Reaction R01251 (PYCR3, PYCR2, PYCR1), as in step 3 of reaction sequence 64.

[Reaction sequence 75]
(1) Triacylglycerol <=> 1,2-Diacyl-sn-glycerol. Triacylglycerol + H2O <=> 1,2-Diacyl-sn-glycerol + Fatty acid (R02250, EC 3.1.1.3). Catalysed by bile salt-stimulated lipase: CEL (106845365); patatin-like phospholipase domain-containing protein 3: PNPLA3 (106845951); pancreatic triacylglycerol lipase: PNLIP (106836386); pancreatic lipase-related protein 1: PNLIPRP1 (106836425); pancreatic lipase-related protein 2: 106836385; pancreatic lipase-related protein 3: PNLIPRP3 (106836387); gastric triacylglycerol lipase: LIPF (106822175), 106822177; patatin-like phospholipase domain-containing protein 2: PNPLA2 (106824961); hepatic triacylglycerol lipase: LIPC (106830044); endothelial lipase: LIPG (106834584).
(2) 1,2-Diacyl-sn-glycerol <=> 1-Acylglycerol. 1,2-Diacyl-sn-glycerol + H2O <=> 1-Acylglycerol + Fatty acid (R02687, EC 3.1.1.3). Catalysed by bile salt-stimulated lipase: CEL; patatin-like phospholipase domain-containing protein 3: PNPLA3; pancreatic triacylglycerol lipase: PNLIP; pancreatic lipase-related protein 1: PNLIPRP1; pancreatic lipase-related protein 2: 106836385; pancreatic lipase-related protein 3: PNLIPRP3; gastric triacylglycerol lipase: LIPF, 106822177; patatin-like phospholipase domain-containing protein 2: PNPLA2; hepatic triacylglycerol lipase: LIPC; endothelial lipase: LIPG.
(3) 1-Acylglycerol <=> Glycerol. 1-Acylglycerol + H2O <=> Glycerol + Fatty acid (R01351, EC 3.1.1.23). Catalysed by acylglycerol lipase: MGLL (106834470); abhydrolase domain-containing protein 16A: ABHD16A (106825056).

[Reaction sequence 76]
(1) Propanoyl-CoA <=> (S)-Methylmalonyl-CoA. ATP + Propanoyl-CoA + HCO3- <=> ADP + Orthophosphate + (S)-Methylmalonyl-CoA (R01859, EC 6.4.1.3). Catalysed by propionyl-CoA carboxylase alpha subunit: PCCA (106829921); propionyl-CoA carboxylase beta subunit: PCCB (106823176).
(2) (S)-Methylmalonyl-CoA <=> (R)-Methylmalonyl-CoA. (R)-Methylmalonyl-CoA <=> (S)-Methylmalonyl-CoA (R02765, EC 5.1.99.1). Catalysed by methylmalonyl-CoA/ethylmalonyl-CoA epimerase: MCEE (106834047).
(3) (R)-Methylmalonyl-CoA <=> Succinyl-CoA (R00833, EC 5.4.99.2). Catalysed by methylmalonyl-CoA mutase: MMUT (106827037).

[Reaction sequence 77]
(1) Choline <=> Betaine aldehyde. Choline + Acceptor <=> Betaine aldehyde + Reduced acceptor (R01025, EC 1.1.99.1). Catalysed by choline dehydrogenase: CHDH (106822064).
(2) Betaine aldehyde <=> Betaine. Betaine aldehyde + NAD+ + H2O <=> Betaine + NADH + 2 H+ (R02565, EC 1.2.1.8). Catalysed by aldehyde dehydrogenase family 7 member A1: ALDH7A1. Alternatively: Betaine aldehyde + NADP+ + H2O <=> Betaine + NADPH + 2 H+ (R02566, EC 1.2.1.8). Catalysed by aldehyde dehydrogenase family 7 member A1: ALDH7A1.

[Reaction sequence 78]
(1) Lactosylceramide <=> GM3. CMP-N-acetylneuraminate + Lactosylceramide <=> CMP + GM3 (R05937, EC 2.4.3.9). Catalysed by lactosylceramide alpha-2,3-sialyltransferase (sialyltransferase 9): ST3GAL5 (106838594).
(2) GM3 <=> GD3. CMP-N-acetylneuraminate + GM3 <=> CMP + GD3 (R05940, EC 2.4.3.8). Catalysed by alpha-N-acetylneuraminate alpha-2,8-sialyltransferase (sialyltransferase 8A): ST8SIA1 (106825576).
(3) GD3 <=> GT3. CMP-N-acetylneuraminate + GD3 <=> CMP + GT3 (R05947, EC 2.4.3.8). Catalysed by alpha-N-acetyl-neuraminate alpha-2,8-sialyltransferase (sialyltransferase 8E): ST8SIA5 (106823371); alpha-N-acetylneuraminate alpha-2,8-sialyltransferase (sialyltransferase 8A): ST8SIA1.

[Reaction sequence 79]
(1) Choline <=> Choline phosphate. ATP + Choline <=> ADP + Choline phosphate (R01021, EC 2.7.1.32). Catalysed by choline/ethanolamine kinase: CHKA (106844277), CHKB (106846021).
(2) Choline phosphate <=> CDP-choline. CTP + Choline phosphate <=> Diphosphate + CDP-choline (R01890, EC 2.7.7.15). Catalysed by choline-phosphate cytidylyltransferase: PCYT1B (106824117), PCYT1A (106848311).
(3) CDP-choline <=> Phosphatidylcholine. CDP-choline + 1,2-Diacyl-sn-glycerol <=> CMP + Phosphatidylcholine (R01321, EC 2.7.8.2). Catalysed by diacylglycerol cholinephosphotransferase: CHPT1 (106827266); choline/ethanolamine phosphotransferase: CEPT1 (106828607).

[Reaction sequence 80]
(1) Phosphatidylethanolamine <=> Phosphatidyl-N-methylethanolamine. S-Adenosyl-L-methionine + Phosphatidylethanolamine <=> S-Adenosyl-L-homocysteine + Phosphatidyl-N-methylethanolamine (R02056, EC 2.1.1.17). Catalysed by phosphatidylethanolamine/phosphatidyl-N-methylethanolamine N-methyltransferase: PEMT (106840619).
(2) Phosphatidyl-N-methylethanolamine <=> Phosphatidyl-N-dimethylethanolamine. S-Adenosyl-L-methionine + Phosphatidyl-N-methylethanolamine <=> S-Adenosyl-L-homocysteine + Phosphatidyl-N-dimethylethanolamine (R03424, EC 2.1.1.71). Catalysed by phosphatidylethanolamine/phosphatidyl-N-methylethanolamine N-methyltransferase: PEMT.
(3) Phosphatidyl-N-dimethylethanolamine <=> Phosphatidylcholine. S-Adenosyl-L-methionine + Phosphatidyl-N-dimethylethanolamine <=> S-Adenosyl-L-homocysteine + Phosphatidylcholine (R01320, EC 2.1.1.71). Catalysed by phosphatidylethanolamine/phosphatidyl-N-methylethanolamine N-methyltransferase: PEMT.

[Reaction sequence 81]
(1) Ethanolamine <=> Ethanolamine phosphate. ATP + Ethanolamine <=> ADP + Ethanolamine phosphate (R01468, EC 2.7.1.82). Catalysed by ethanolamine kinase: ETNK2 (106823948), ETNK1 (106825553); choline/ethanolamine kinase: CHKA, CHKB.
(2) Ethanolamine phosphate <=> CDP-ethanolamine. CTP + Ethanolamine phosphate <=> Diphosphate + CDP-ethanolamine (R02038, EC 2.7.7.14). Catalysed by ethanolamine-phosphate cytidylyltransferase: PCYT2 (106845941).

Name of this pathway: Metabolic pathways - Equus asinus (ass)
KEGG pathway eai01100
